MetaCyc:Inorganic Nitrogen Assimilation in an organism or community that the file does not name
Subsystem of Model Exported from COBRA Toolbox (emilpaulitz/PCM), a genome-scale metabolic model of an organism or community that the file does not name. It holds 5 reactions and 4 genes.

- Adenosine 5-triphosphate + Glutamate + Ammonia + 1.55063 prot_G01566 => Adenosine 5-diphosphate + Orthophosphate + Glutamine + H+, proton in the chloroplast. Gln synthetase (EC 6.3.1.2), encoded by ATTsu_0_5G36030.
- alpha-Ketoglutarate, 2-Oxoglutarate + Glutamine + 2 H+, proton + 2 Reduced ferredoxin + 0.30047 prot_G00566 => 2 Glutamate + 2 Oxidized ferredoxin in the chloroplast. L-glutamate:ferredoxin oxidoreductase (transaminating) (EC 1.4.7.1), encoded by ATTsu_0_2G40330.
- alpha-Ketoglutarate, 2-Oxoglutarate + Glutamine + 2 H+, proton + 2 Reduced ferredoxin + 0.298901 prot_G01291 => 2 Glutamate + 2 Oxidized ferredoxin in the chloroplast. L-glutamate:ferredoxin oxidoreductase (transaminating) (EC 1.4.7.1), encoded by ATTsu_0_5G13070.
- alpha-Ketoglutarate, 2-Oxoglutarate + Glutamine + 2 H+, proton + 2 Reduced ferredoxin + 0.409446 prot_G01558 => 2 Glutamate + 2 Oxidized ferredoxin in the chloroplast. L-glutamate:ferredoxin oxidoreductase (transaminating) (EC 1.4.7.1), encoded by ATTsu_0_5G52420.
- NADH + alpha-Ketoglutarate, 2-Oxoglutarate + Glutamine + H+, proton + 0.801345 prot_G01558 => 2 Glutamate + NAD+ in the chloroplast. L-glutamate:NAD+ oxidoreductase (transaminating) (EC 1.4.1.14), encoded by ATTsu_0_5G52420.

Genes: ATTsu_0_5G36030, ATTsu_0_2G40330, ATTsu_0_5G13070, ATTsu_0_5G52420